m9-EX_glyc_e:5.0-deletion_Ar1Context_Model (extrevaro/e-merlin): Methionine Metabolism
Organism: Escherichia coli str. K-12 substr. MG1655
9 reactions and 9 genes.
The model file names no subsystems; reactions are grouped by the subsystem or pathway that their identifiers have in BiGG, VMH, KEGG or MetaCyc, so a group may be only a fragment of its pathway.

1. S-adenosylhomocysteine nucleosidase, EC 3.2.2.9
   S-Adenosyl-L-homocysteine + H2O -> Adenine + S-Ribosyl-L-homocysteine  (cytosol)
   Genes: mtn

2. S-ribosylhomocysteine cleavage enzyme, EC 4.4.1.21
   S-Ribosyl-L-homocysteine -> 4,5-dihydroxy-2,3-pentanedione + L-Homocysteine  (cytosol)
   Genes: luxS

3. 4,5-dihydroxy-2,3-pentanedione cyclization (spontaneous)
   4,5-dihydroxy-2,3-pentanedione -> (2R,4S)-2-methyl-2,4-dihydroxydihydrofuran-3-one  (cytosol)
   Genes: none (spontaneous)

4. (2R,4S)-2-methyl-2,3,3,4-tetrahydroxytetrahydrofuran synthesis (spontaneous)
   H2O + (2R,4S)-2-methyl-2,4-dihydroxydihydrofuran-3-one -> (2R,4S)-2-methyl-2,3,3,4-tetrahydroxytetrahydrofuran  (cytosol)
   Genes: none (spontaneous)

5. Methionine synthase, EC 2.1.1.13
   5-Methyltetrahydrofolate + L-Homocysteine -> H+ + L-Methionine + 5,6,7,8-Tetrahydrofolate  (cytosol)
   Genes: metE or metH

6. Methionine adenosyltransferase, EC 2.5.1.6
   ATP C10H12N5O13P3 + H2O + L-Methionine -> S-Adenosyl-L-methionine + Phosphate + Diphosphate  (cytosol)
   Genes: metK

7. Homoserine O-succinyltransferase, EC 2.3.1.46
   L-Homoserine + Succinyl-CoA -> Coenzyme A + O-Succinyl-L-homoserine  (cytosol)
   Genes: metA

8. O-succinylhomoserine lyase (L-cysteine), EC 2.5.1.48
   L-Cysteine + O-Succinyl-L-homoserine -> L-Cystathionine + H+ + Succinate  (cytosol)
   Genes: metB

9. Cystathionine b-lyase, EC 4.4.1.8
   L-Cystathionine + H2O -> L-Homocysteine + Ammonium + Pyruvate  (cytosol)
   Genes: malY or metC

Genes: mtn, malY, metC, metA, metK, metE, metH, metB, luxS